Glycine cleavage system (GCS) in Homo sapiens
Subsystem of S1SBMLmodel (Ilchaffurin/Cobrapy_analysis_internship), a genome-scale metabolic model of Homo sapiens. It holds 3 reactions and 3 genes.

1. GCCam Glycine + Lipoylprotein --> S-Aminomethyldihydrolipoylprotein + CO2 (GCCam), EC 1.4.4.2
   H + Glycine + Lipoylprotein <-> CO2 + S-Aminomethyldihydrolipoylprotein  (mitochondrion)
   Genes: GLDC

2. GCCbim S-Aminomethyldihydrolipoylprotein + Tetrahydrofolate --> Dihydrolipoylprotein + 5,10-Methylenetetrahydrofolate + Ammonia (GCCbim), EC 2.1.2.10
   Tetrahydrofolate + S-Aminomethyldihydrolipoylprotein <-> Ammonia + 5,10-Methylenetetrahydrofolate + Dihydrolipoylprotein  (mitochondrion)
   Genes: AMT

3. GCCcm Dihydrolipoylprotein + NAD+ --> Lipoylprotein + NADH + H+ (GCCcm), EC 1.8.1.4
   NAD + Dihydrolipoylprotein <-> H + NADH + Lipoylprotein  (mitochondrion)
   Genes: DLD

Genes: GLDC, AMT, DLD